# 2-Oxocarboxylic acid metabolism - Streptococcus equi subsp. zooepidemicus H70
KEGG pathway seq01210
Organism: Streptococcus equi subsp. zooepidemicus H70 (Prokaryotes > Bacteria > Bacilli > Streptococcus)
Genes are placed on KEGG's reference pathway by orthology. The organism may not use every step.
Class: Pathway map

[Reactions]
  3-Methyl-2-oxobutanoic acid <=> L-Valine. L-Valine + 2-Oxoglutarate <=> 3-Methyl-2-oxobutanoic acid + L-Glutamate (R01214, EC 2.6.1.42). Catalysed by branched-chain amino acid aminotransferase: SZO_08260.
  (S)-3-Methyl-2-oxopentanoic acid <=> L-Isoleucine. L-Isoleucine + 2-Oxoglutarate <=> (S)-3-Methyl-2-oxopentanoic acid + L-Glutamate (R02199, EC 2.6.1.42). Catalysed by branched-chain amino acid aminotransferase: SZO_08260.
  L-Aspartate => 4-Phospho-L-aspartate. ATP + L-Aspartate <=> ADP + 4-Phospho-L-aspartate (R00480, EC 2.7.2.4). Catalysed by aspartate kinase: SZO_02440.
  4-Phospho-L-aspartate => L-Aspartate 4-semialdehyde. L-Aspartate 4-semialdehyde + Orthophosphate + NADP+ <=> 4-Phospho-L-aspartate + NADPH + H+ (R02291, EC 1.2.1.11). Catalysed by aspartate-semialdehyde dehydrogenase: SZO_10130.
  2-Oxoglutarate <=> L-Glutamate. L-Alanine + 2-Oxoglutarate <=> Pyruvate + L-Glutamate (R00258, EC 2.6.1.2). Catalysed by alanine-synthesizing transaminase: SZO_15930.
  2-Oxoglutarate => Succinyl-CoA. 2-Oxoglutarate + CoA + NAD+ <=> Succinyl-CoA + CO2 + NADH + H+ (R08549, EC 1.2.1.105). Catalysed by dihydrolipoyl dehydrogenase: SZO_07420.
  2-Oxoadipate => Glutaryl-CoA. 2-Oxoadipate + CoA + NAD+ <=> Glutaryl-CoA + CO2 + NADH + H+ (R01933, EC 1.2.1.-). Catalysed by dihydrolipoyl dehydrogenase: SZO_07420.
  Pyruvate => Acetyl-CoA. Pyruvate + CoA + NAD+ <=> Acetyl-CoA + CO2 + NADH + H+ (R00209, EC 1.2.1.104). Catalysed by pyruvate dehydrogenase E1 component subunit alpha: SZO_07390; pyruvate dehydrogenase E1 component subunit beta: SZO_07400; dihydrolipoyl dehydrogenase: SZO_07420; pyruvate dehydrogenase E2 component (dihydrolipoyllysine-residue acetyltransferase): SZO_07410.
  3-Methyl-2-oxobutanoic acid => 2-Methylpropanoyl-CoA. 3-Methyl-2-oxobutanoic acid + CoA + NAD+ <=> 2-Methylpropanoyl-CoA + CO2 + NADH + H+ (R01210, EC 1.2.1.25). Catalysed by dihydrolipoyl dehydrogenase: SZO_07420.
  2-Oxobutanoate <=> (S)-2-Aminobutanoate. (S)-2-Aminobutanoate + 2-Oxoglutarate <=> 2-Oxobutanoate + L-Glutamate (R10991, EC 2.6.1.42). Catalysed by branched-chain amino acid aminotransferase: SZO_08260.
  (S)-3-Methyl-2-oxopentanoic acid => (S)-2-Methylbutanoyl-CoA. (S)-3-Methyl-2-oxopentanoic acid + CoA + NAD+ <=> (S)-2-Methylbutanoyl-CoA + CO2 + NADH + H+ (R03171, EC 1.2.1.25). Catalysed by dihydrolipoyl dehydrogenase: SZO_07420.
  4-Methyl-2-oxopentanoate <=> L-Leucine. L-Leucine + 2-Oxoglutarate <=> 4-Methyl-2-oxopentanoate + L-Glutamate (R01090, EC 2.6.1.42). Catalysed by branched-chain amino acid aminotransferase: SZO_08260.
  4-Methyl-2-oxopentanoate => 3-Methylbutanoyl-CoA. 4-Methyl-2-oxopentanoate + CoA + NAD+ <=> 3-Methylbutanoyl-CoA + CO2 + NADH + H+ (R01651, EC 1.2.1.25). Catalysed by dihydrolipoyl dehydrogenase: SZO_07420.
  Links 2-Oxo-5-methylthiopentanoic acid and Homomethionine. 2-Oxo-5-methylthiopentanoic acid + L-Amino acid <=> Homomethionine + 2-Oxo acid (R08622, EC 2.6.1.-). Catalysed by branched-chain amino acid aminotransferase: SZO_08260.
  Links 2-Oxo-6-methylthiohexanoic acid and Dihomomethionine. 2-Oxo-6-methylthiohexanoic acid + L-Amino acid <=> Dihomomethionine + 2-Oxo acid (R08626, EC 2.6.1.-). Catalysed by branched-chain amino acid aminotransferase: SZO_08260.

[Modules complete in this genome]
  Pyruvate oxidation, pyruvate => acetyl-CoA (M00307)
